One subsystem of bin.6.strict (franciscozorrilla/metaGEM), a genome-scale metabolic model of an organism or community that the file does not name: 5 reactions and 2 genes.
The model file names no subsystems; reactions are grouped by the subsystem or pathway that their identifiers have in BiGG, VMH, KEGG or MetaCyc, so a group may be only a fragment of its pathway.

1. Adenosylhomocysteinase, EC 3.3.1.1
   S-Adenosyl-L-homocysteine + H2O <-> Adenosine + L-Homocysteine  (cytosol)

2. Cystathionine beta synthase, EC 4.2.1.22
   L-Homocysteine + L-Serine -> L-Cystathionine + H2O  (cytosol)

3. Cystathionine b-lyase, EC 4.4.1.8
   L-Cystathionine + H2O -> L-Homocysteine + Ammonium + Pyruvate  (cytosol)
   Genes: NODE_102_length_3178_cov_4_350624

4. Methionine synthase, EC 2.1.1.13
   5-Methyltetrahydrofolate + L-Homocysteine -> H+ + L-Methionine + 5,6,7,8-Tetrahydrofolate  (cytosol)

5. Methionine adenosyltransferase, EC 2.5.1.6
   ATP + H2O + L-Methionine -> S-Adenosyl-L-methionine + Phosphate + Diphosphate  (cytosol)
   Genes: NODE_85_length_7092_cov_4_070911

Genes: NODE_102_length_3178_cov_4_350624, NODE_85_length_7092_cov_4_070911

Subsystem: Methionine Metabolism